One subsystem of MegaModel for ASV00260 from 3 GCFs (ModelSEED/ProjectNotebooks), a genome-scale metabolic model of Pediococcus acidilactici 7_4: 4 reactions and 2 genes.
The model file names no subsystems; reactions are grouped by the subsystem or pathway that their identifiers have in BiGG, VMH, KEGG or MetaCyc, so a group may be only a fragment of its pathway.

1. 1,4-beta-D-Glucan glucohydrolase, EC 3.2.1.21
   cellobiose + H2O → 2 D-glucose  (cytosol)
   Genes: 563194.3.peg.736

2. beta-glucosidase (methyl-alpha-D-glucoside), EC 3.2.1.21
   alpha-Methyl-D-glucoside + H2O ⇌ methanol + D-glucose  (cytosol)
   Genes: 563194.3.peg.736

3. beta-glucosidase, EC 3.2.1.21
   beta-Methylglucoside + H2O ⇌ D-glucose + methanol  (cytosol)
   Genes: 563194.3.peg.736

4. Alpha-Glucosidase, EC 3.2.1.20
   Maltose + H2O → 2 D-glucose  (cytosol)
   Genes: 563194.3.peg.326

Genes: 563194.3.peg.736, 563194.3.peg.326

Subsystem: Starch and sucrose metabolism